Purine catabolism in Streptococcus pneumoniae GA17570
Subsystem of AGORA2 Streptococcus pneumoniae GA17570, a genome-scale metabolic model of Streptococcus pneumoniae GA17570, version 2.01. It holds 7 reactions and 6 genes.

1. 5aizc decarboxylase, EC 4.1.1.21
   5-amino-1-(5-phospho-D-ribosyl)imidazole-4-carboxylate + H+ -> 5-amino-1-(5-phospho-D-ribosyl)imidazole + CO2  (cytosol)
   Genes: (SPAR50_RS03745 and SPAR50_RS03750) or SPAR50_RS03750 or SPAR50_RS03745

2. Purine-Nucleoside Phosphorylase (Deoxyadenosine), EC 2.4.2.1
   2-deoxyadenosine + phosphate <-> 2-Deoxy-D-ribose 1-phosphate + Adenine  (cytosol)
   Genes: SPAR50_RS07255 or SPAR50_RS07240

3. Purine-Nucleoside Phosphorylase (Deoxyguanosine), EC 2.4.2.1, 2.4.2.4
   Deoxyguanosine + phosphate <-> 2-Deoxy-D-ribose 1-phosphate + Guanine  (cytosol)
   Genes: SPAR50_RS07255 or SPAR50_RS07240

4. Purine-Nucleoside Phosphorylase (Deoxyinosine), EC 2.4.2.1, 2.4.2.4
   Deoxyinosine + phosphate <-> 2-Deoxy-D-ribose 1-phosphate + Hypoxanthine  (cytosol)
   Genes: SPAR50_RS07240 or SPAR50_RS07255

5. Purine-Nucleoside Phosphorylase (Inosine), EC 2.4.2.1, 2.4.2.15
   Inosine + phosphate <-> Hypoxanthine + alpha-D-Ribose 1-phosphate  (cytosol)
   Genes: SPAR50_RS07240 or SPAR50_RS07255

6. Purine-Nucleoside Phosphorylase (Guanosine), EC 2.4.2.1, 2.4.2.15
   Guanosine + phosphate <-> Guanine + alpha-D-Ribose 1-phosphate  (cytosol)
   Genes: SPAR50_RS07240 or SPAR50_RS07255

7. xanthine phosphoribosyltransferase, EC 2.4.2.22, 2.4.2.8
   5-Phospho-alpha-D-ribose 1-diphosphate + Xanthine -> Diphosphate + Xanthosine 5-phosphate  (cytosol)
   Genes: SPAR50_RS14440 or SPAR50_RS12130

Genes: SPAR50_RS03745, SPAR50_RS03750, SPAR50_RS07255, SPAR50_RS07240, SPAR50_RS14440, SPAR50_RS12130